Carbon metabolism - Sandaracinobacteroides saxicola
KEGG pathway sand01200
Organism: Sandaracinobacteroides saxicola (Prokaryotes > Bacteria > Alphaproteobacteria > Sandaracinobacteroides)
Projected from a reference pathway through KEGG orthologs, so not all of it need apply to this organism.
Class: Pathway map

Carbon metabolism is the most basic aspect of life. This map presents an overall view of central carbon metabolism, where the number of carbons is shown for each compound denoted by a circle, excluding a cofactor (CoA, CoM, THF, or THMPT) that is replaced by an asterisk. The map contains carbon utilization pathways of glycolysis (map00010), pentose phosphate pathway (map00030), and citrate cycle (map00020), and six known carbon fixation pathways (map00710 and map00720) as well as some pathways of methane metabolism (map00680). The six carbon fixation pathways are: (1) reductive pentose phosphate cycle (Calvin cycle) in plants and cyanobacteria that perform oxygenic photosynthesis, (2) reductive citrate cycle in photosynthetic green sulfur bacteria and some chemolithoautotrophs, (3) 3-hydroxypropionate bi-cycle in photosynthetic green nonsulfur bacteria, two variants of 4-hydroxybutyrate pathways in Crenarchaeota called (4) hydroxypropionate-hydroxybutyrate cycle and (5) dicarboxylate-hydroxybutyrate cycle, and (6) reductive acetyl-CoA pathway in methanogenic bacteria.

Citrate cycle (TCA cycle, Krebs cycle) (module M00009, complete in this genome):
(1) Acetyl-CoA + Oxaloacetate <=> Citrate. Citrate + CoA <=> Acetyl-CoA + H2O + Oxaloacetate (R00351, EC 2.3.3.1). Catalysed by citrate synthase: H3309_10520.
(2) Citrate => Isocitrate. Citrate <=> cis-Aconitate + H2O (R01325, EC 4.2.1.3). Catalysed by aconitate hydratase: acnA (H3309_15640). Then: Isocitrate <=> cis-Aconitate + H2O (R01900, EC 4.2.1.3). Catalysed by aconitate hydratase: acnA. Alternatively: Citrate <=> Isocitrate (R01324, EC 4.2.1.3). Catalysed by aconitate hydratase: acnA.
(3) Isocitrate => 2-Oxoglutarate. Isocitrate + NADP+ <=> Oxalosuccinate + NADPH + H+ (R01899, EC 1.1.1.42). Catalysed by isocitrate dehydrogenase: H3309_03695. Then: Oxalosuccinate <=> 2-Oxoglutarate + CO2 (R00268, EC 1.1.1.42). Catalysed by isocitrate dehydrogenase: H3309_03695. Alternatively: Isocitrate + NADP+ <=> 2-Oxoglutarate + CO2 + NADPH + H+ (R00267, EC 1.1.1.42). Catalysed by isocitrate dehydrogenase: H3309_03695.
(4) 2-Oxoglutarate + Enzyme N6-(lipoyl)lysine => [Dihydrolipoyllysine-residue succinyltransferase] S-succinyldihydrolipoyllysine. 2-Oxoglutarate + Thiamin diphosphate <=> 3-Carboxy-1-hydroxypropyl-ThPP + CO2 (R00621, EC 1.2.4.2). Catalysed by 2-oxoglutarate dehydrogenase E1 component: H3309_15950. Then: 3-Carboxy-1-hydroxypropyl-ThPP + Enzyme N6-(lipoyl)lysine <=> [Dihydrolipoyllysine-residue succinyltransferase] S-succinyldihydrolipoyllysine + Thiamin diphosphate (R03316, EC 1.2.4.2). Catalysed by 2-oxoglutarate dehydrogenase E1 component: H3309_15950. Alternatively: 2-Oxoglutarate + Enzyme N6-(lipoyl)lysine <=> [Dihydrolipoyllysine-residue succinyltransferase] S-succinyldihydrolipoyllysine + CO2 (R01700, EC 1.2.4.2). Catalysed by 2-oxoglutarate dehydrogenase E1 component: H3309_15950.
(5) [Dihydrolipoyllysine-residue succinyltransferase] S-succinyldihydrolipoyllysine => Succinyl-CoA + Enzyme N6-(dihydrolipoyl)lysine. Succinyl-CoA + Enzyme N6-(dihydrolipoyl)lysine <=> CoA + [Dihydrolipoyllysine-residue succinyltransferase] S-succinyldihydrolipoyllysine (R02570, EC 2.3.1.61). Catalysed by 2-oxoglutarate dehydrogenase E2 component (dihydrolipoamide succinyltransferase): odhB (H3309_15945).
(6) Enzyme N6-(dihydrolipoyl)lysine => Enzyme N6-(lipoyl)lysine. Enzyme N6-(dihydrolipoyl)lysine + NAD+ <=> Enzyme N6-(lipoyl)lysine + NADH + H+ (R07618, EC 1.8.1.4). Catalysed by dihydrolipoyl dehydrogenase: lpdA (H3309_03380), lpdA (H3309_15930).
Alternative to steps 4-5: 2-Oxoglutarate <=> Succinyl-CoA. 2 Reduced ferredoxin + Succinyl-CoA + CO2 + 2 H+ <=> 2 Oxidized ferredoxin + 2-Oxoglutarate + CoA (R01197, EC 1.2.7.11, 1.2.7.3). Catalysed by 2-oxoglutarate/2-oxoacid ferredoxin oxidoreductase subunit alpha: H3309_03900; 2-oxoglutarate/2-oxoacid ferredoxin oxidoreductase subunit beta: H3309_03915.
(7) Succinyl-CoA <=> Succinate. ATP + Succinate + CoA <=> ADP + Orthophosphate + Succinyl-CoA (R00405, EC 6.2.1.5). Catalysed by succinyl-CoA synthetase alpha subunit: sucD (H3309_15970); succinyl-CoA synthetase beta subunit: sucC (H3309_15975).
(8) Succinate <=> Fumarate. Quinone + Succinate <=> Hydroquinone + Fumarate (R02164, EC 1.3.5.1). Catalysed by succinate dehydrogenase flavoprotein subunit: H3309_10455; succinate dehydrogenase iron-sulfur subunit: H3309_10430; succinate dehydrogenase cytochrome b subunit: sdhC (H3309_10465); succinate dehydrogenase membrane anchor subunit: sdhD (H3309_10460).
(9) Fumarate <=> (S)-Malate. (S)-Malate <=> Fumarate + H2O (R01082, EC 4.2.1.2). Catalysed by fumarate hydratase, class I: H3309_11595; fumarate hydratase, class II: H3309_08540.
(10) (S)-Malate <=> Oxaloacetate. (S)-Malate + NAD+ <=> Oxaloacetate + NADH + H+ (R00342, EC 1.1.1.37). Catalysed by malate dehydrogenase: mdh (H3309_16000).

Glycolysis, core module involving three-carbon compounds (module M00002, complete in this genome):
(1) Glycerone phosphate <=> D-Glyceraldehyde 3-phosphate. D-Glyceraldehyde 3-phosphate <=> Glycerone phosphate (R01015, EC 5.3.1.1). Catalysed by triosephosphate isomerase (TIM): H3309_03960.
(2) D-Glyceraldehyde 3-phosphate <=> 3-Phospho-D-glyceroyl phosphate. D-Glyceraldehyde 3-phosphate + Orthophosphate + NAD+ <=> 3-Phospho-D-glyceroyl phosphate + NADH + H+ (R01061, EC 1.2.1.12). Catalysed by glyceraldehyde 3-phosphate dehydrogenase (phosphorylating): gap (H3309_04600).
(3) 3-Phospho-D-glyceroyl phosphate <=> 3-Phospho-D-glycerate. ATP + 3-Phospho-D-glycerate <=> ADP + 3-Phospho-D-glyceroyl phosphate (R01512, EC 2.7.2.3). Catalysed by phosphoglycerate kinase: H3309_04605.
(4) 3-Phospho-D-glycerate <=> 2-Phospho-D-glycerate. 2-Phospho-D-glycerate <=> 3-Phospho-D-glycerate (R01518, EC 5.4.2.11). Catalysed by 2,3-bisphosphoglycerate-dependent phosphoglycerate mutase: gpmA (H3309_11360); 2,3-bisphosphoglycerate-dependent phosphoglycerate mutase: H3309_03200, H3309_10765.
(5) 2-Phospho-D-glycerate <=> Phosphoenolpyruvate. 2-Phospho-D-glycerate <=> Phosphoenolpyruvate + H2O (R00658, EC 4.2.1.11). Catalysed by enolase 1/2/3: eno (H3309_03420).
(6) Phosphoenolpyruvate => Pyruvate. ATP + Pyruvate <=> ADP + Phosphoenolpyruvate (R00200, EC 2.7.1.40). Catalysed by pyruvate kinase: pyk (H3309_14830).

Pentose phosphate pathway, non-oxidative phase, fructose-6P => ribose-5P (module M00007, complete in this genome):
(1) D-Fructose 6-phosphate + D-Glyceraldehyde 3-phosphate <=> D-Erythrose 4-phosphate + D-Xylulose 5-phosphate (R01067, EC 2.2.1.1). Catalysed by transketolase: tkt (H3309_04595).
(2) D-Erythrose 4-phosphate + D-Fructose 6-phosphate <=> Sedoheptulose 7-phosphate + D-Glyceraldehyde 3-phosphate. Sedoheptulose 7-phosphate + D-Glyceraldehyde 3-phosphate <=> D-Erythrose 4-phosphate + D-Fructose 6-phosphate (R08575, EC 2.2.1.2). Catalysed by transaldolase: fsa (H3309_10755).
(3) Sedoheptulose 7-phosphate + D-Glyceraldehyde 3-phosphate <=> D-Ribose 5-phosphate + D-Xylulose 5-phosphate (R01641, EC 2.2.1.1). Catalysed by transketolase: tkt.
(4) D-Xylulose 5-phosphate <=> D-Ribulose 5-phosphate. D-Ribulose 5-phosphate <=> D-Xylulose 5-phosphate (R01529, EC 5.1.3.1). Catalysed by ribulose-phosphate 3-epimerase: H3309_13690.
(5) D-Ribulose 5-phosphate <=> D-Ribose 5-phosphate. D-Ribose 5-phosphate <=> D-Ribulose 5-phosphate (R01056, EC 5.3.1.6). Catalysed by ribose 5-phosphate isomerase B: rpiB (H3309_12810).

Glyoxylate cycle (module M00012, complete in this genome):
(1) Acetyl-CoA + Oxaloacetate <=> Citrate. Reaction R00351 (H3309_10520), as in step 1 of module M00009.
(2) Citrate => cis-Aconitate. Reaction R01325 (acnA), as in step 2 of module M00009.
(3) cis-Aconitate => Isocitrate. Reaction R01900 (acnA), as in step 2 of module M00009.
(4) Isocitrate => Glyoxylate. Isocitrate <=> Succinate + Glyoxylate (R00479, EC 4.1.3.1). Catalysed by isocitrate/methylisocitrate lyase: aceA (H3309_04545).
(5) Acetyl-CoA + Glyoxylate <=> (S)-Malate. (S)-Malate + CoA <=> Acetyl-CoA + H2O + Glyoxylate (R00472, EC 2.3.3.9). Catalysed by malate synthase: aceB (H3309_04535).
(6) (S)-Malate <=> Oxaloacetate. Reaction R00342 (mdh), as in step 10 of module M00009.

Glycine cleavage system (module M00621, complete in this genome):
(1) Glycine + Lipoylprotein <=> [Protein]-S8-aminomethyldihydrolipoyllysine + CO2 (R03425, EC 1.4.4.2). Catalysed by glycine cleavage system P protein (glycine dehydrogenase) subunit 1: gcvPA (H3309_06070); glycine cleavage system P protein (glycine dehydrogenase) subunit 2: gcvPB (H3309_06075).
(2) [Protein]-S8-aminomethyldihydrolipoyllysine + Tetrahydrofolate <=> Dihydrolipoylprotein + 5,10-Methylenetetrahydrofolate + Ammonia (R04125, EC 2.1.2.10). Catalysed by glycine cleavage system T protein (aminomethyltransferase): gcvT (H3309_06055).
(3) Dihydrolipoylprotein => Lipoylprotein. Dihydrolipoylprotein + NAD+ <=> Lipoylprotein + NADH + H+ (R03815, EC 1.8.1.4). Catalysed by dihydrolipoyl dehydrogenase: lpdA.
(4) From the substrate of step 2: Glycine + Tetrahydrofolate => Ammonia + 5,10-Methylenetetrahydrofolate. Glycine + Tetrahydrofolate + NAD+ <=> 5,10-Methylenetetrahydrofolate + Ammonia + CO2 + NADH + H+ (R01221, EC 1.4.1.27). Catalysed by glycine cleavage system P protein (glycine dehydrogenase) subunit 1: gcvPA; glycine cleavage system P protein (glycine dehydrogenase) subunit 2: gcvPB; dihydrolipoyl dehydrogenase: lpdA; glycine cleavage system T protein (aminomethyltransferase): gcvT; glycine cleavage system H protein: gcvH (H3309_06060).

Serine biosynthesis, glycerate-3P => serine (module M00020, complete in this genome):
(1) 3-Phospho-D-glycerate => 3-Phosphonooxypyruvate. 3-Phospho-D-glycerate + NAD+ <=> 3-Phosphonooxypyruvate + NADH + H+ (R01513, EC 1.1.1.95). Catalysed by D-3-phosphoglycerate dehydrogenase / 2-oxoglutarate reductase: H3309_03805.
(2) 3-Phosphonooxypyruvate => O-Phospho-L-serine. O-Phospho-L-serine + 2-Oxoglutarate <=> 3-Phosphonooxypyruvate + L-Glutamate (R04173, EC 2.6.1.52). Catalysed by phosphoserine aminotransferase: H3309_03810.
(3) O-Phospho-L-serine => L-Serine. O-Phospho-L-serine + H2O <=> L-Serine + Orthophosphate (R00582, EC 3.1.3.3). Catalysed by phosphoserine phosphatase: serB (H3309_00105).

Propanoyl-CoA metabolism, propanoyl-CoA => succinyl-CoA (module M00741, complete in this genome):
(1) Propanoyl-CoA => (S)-Methylmalonyl-CoA. ATP + Propanoyl-CoA + HCO3- <=> ADP + Orthophosphate + (S)-Methylmalonyl-CoA (R01859, EC 6.4.1.3). Catalysed by propionyl-CoA carboxylase alpha subunit: H3309_03625; propionyl-CoA carboxylase beta subunit: H3309_12470.
(2) (S)-Methylmalonyl-CoA => (R)-Methylmalonyl-CoA. (R)-Methylmalonyl-CoA <=> (S)-Methylmalonyl-CoA (R02765, EC 5.1.99.1). Catalysed by methylmalonyl-CoA/ethylmalonyl-CoA epimerase: mce (H3309_10095).
(3) (R)-Methylmalonyl-CoA <=> Succinyl-CoA (R00833, EC 5.4.99.2). Catalysed by methylmalonyl-CoA mutase: scpA (H3309_00245).

Cysteine biosynthesis, serine => cysteine (module M00021, complete in this genome):
(1) L-Serine => O-Acetyl-L-serine. L-Serine + Acetyl-CoA <=> O-Acetyl-L-serine + CoA (R00586, EC 2.3.1.30). Catalysed by serine O-acetyltransferase: H3309_07380.
(2) O-Acetyl-L-serine + Hydrogen sulfide => L-Cysteine. O-Acetyl-L-serine + Hydrogen sulfide <=> L-Cysteine + Acetate (R00897, EC 2.5.1.47). Catalysed by cysteine synthase: cysK (H3309_15905), H3309_16690.

CAM (Crassulacean acid metabolism), light (module M00169, complete in this genome):
(1) (S)-Malate <=> Pyruvate + CO2. (S)-Malate + NADP+ <=> Pyruvate + CO2 + NADPH + H+ (R00216, EC 1.1.1.40). Catalysed by malate dehydrogenase (oxaloacetate-decarboxylating)(NADP+): H3309_00005.
(2) Pyruvate => Phosphoenolpyruvate. ATP + Pyruvate + Orthophosphate <=> AMP + Phosphoenolpyruvate + Diphosphate (R00206, EC 2.7.9.1). Catalysed by pyruvate, orthophosphate dikinase: H3309_03225, H3309_07215.

Reductive pentose phosphate cycle (Calvin cycle) (module M00165, partly present):
(1) CO2 + D-Ribulose 1,5-bisphosphate => 3-Phospho-D-glycerate. Reaction R00024. No gene is listed for this step.
(2) 3-Phospho-D-glycerate <=> 3-Phospho-D-glyceroyl phosphate. Reaction R01512 (H3309_04605), as in step 3 of module M00002.
(3) 3-Phospho-D-glyceroyl phosphate <=> D-Glyceraldehyde 3-phosphate. Reaction R01061 (gap), as in step 2 of module M00002.
(4) D-Glyceraldehyde 3-phosphate <=> Glycerone phosphate. Reaction R01015 (H3309_03960), as in step 1 of module M00002.
(5) D-Glyceraldehyde 3-phosphate + Glycerone phosphate <=> D-Fructose 1,6-bisphosphate. D-Fructose 1,6-bisphosphate <=> Glycerone phosphate + D-Glyceraldehyde 3-phosphate (R01068, EC 4.1.2.13). Catalysed by fructose-bisphosphate aldolase, class I: H3309_04620.
(6) D-Fructose 1,6-bisphosphate => D-Fructose 6-phosphate. D-Fructose 1,6-bisphosphate + H2O <=> D-Fructose 6-phosphate + Orthophosphate (R00762, EC 3.1.3.11). Catalysed by fructose-1,6-bisphosphatase II / sedoheptulose-1,7-bisphosphatase: glpX (H3309_14735).
(7) D-Fructose 6-phosphate + D-Glyceraldehyde 3-phosphate <=> D-Erythrose 4-phosphate + D-Xylulose 5-phosphate. Reaction R01067 (tkt), as in step 1 of module M00007.
(8) D-Erythrose 4-phosphate + Glycerone phosphate => Sedoheptulose 1,7-bisphosphate. Sedoheptulose 1,7-bisphosphate <=> Glycerone phosphate + D-Erythrose 4-phosphate (R01829, EC 4.1.2.13). Catalysed by fructose-bisphosphate aldolase, class I: H3309_04620.
(9) From the product of step 7: D-Erythrose 4-phosphate + D-Fructose 6-phosphate <=> Sedoheptulose 7-phosphate + D-Glyceraldehyde 3-phosphate. Reaction R08575 (fsa), as in step 2 of module M00007.
(10) From the product of step 8: Sedoheptulose 1,7-bisphosphate => Sedoheptulose 7-phosphate. Sedoheptulose 1,7-bisphosphate + H2O <=> Sedoheptulose 7-phosphate + Orthophosphate (R01845, EC 3.1.3.11, 3.1.3.37). Catalysed by fructose-1,6-bisphosphatase II / sedoheptulose-1,7-bisphosphatase: glpX.
(11) Sedoheptulose 7-phosphate + D-Glyceraldehyde 3-phosphate <=> D-Ribose 5-phosphate + D-Xylulose 5-phosphate. Reaction R01641 (tkt), as in step 3 of module M00007.
(12) D-Ribose 5-phosphate <=> D-Ribulose 5-phosphate. Reaction R01056 (rpiB), as in step 5 of module M00007.
(13) From the product of step 11: D-Xylulose 5-phosphate <=> D-Ribulose 5-phosphate. Reaction R01529 (H3309_13690), as in step 4 of module M00007.
(14) D-Ribulose 5-phosphate => D-Ribulose 1,5-bisphosphate. Reaction R01523. No gene is listed for this step.

3-Hydroxypropionate bi-cycle (module M00376, partly present):
(1) Acetyl-CoA => Malonyl-CoA. ATP + Acetyl-CoA + HCO3- <=> ADP + Orthophosphate + Malonyl-CoA (R00742, EC 6.4.1.2). Catalysed by acetyl-CoA carboxylase, biotin carboxylase subunit: accC (H3309_12765); acetyl-CoA carboxylase carboxyl transferase subunit alpha: H3309_13750; acetyl-CoA carboxylase carboxyl transferase subunit beta: H3309_15420; acetyl-CoA carboxylase biotin carboxyl carrier protein: H3309_12760.
(2) Malonyl-CoA => 3-Oxopropanoate. 3-Oxopropanoate + CoA + NADP+ <=> Malonyl-CoA + NADPH + H+ (R00740, EC 1.2.1.75). Catalysed by malonyl-CoA reductase / 3-hydroxypropionate dehydrogenase (NADP+): H3309_14805.
(3) 3-Oxopropanoate => 3-Hydroxypropanoate. 3-Hydroxypropanoate + NADP+ <=> 3-Oxopropanoate + NADPH + H+ (R09289, EC 1.1.1.298). Catalysed by malonyl-CoA reductase / 3-hydroxypropionate dehydrogenase (NADP+): H3309_14805.
(4) 3-Hydroxypropanoate => 3-Hydroxypropionyl-CoA. 3-Hydroxypropionyl-CoA + Diphosphate + AMP <=> 3-Hydroxypropanoate + CoA + ATP (R09286, EC 6.2.1.36). Catalysed by acrylyl-CoA reductase (NADPH) / 3-hydroxypropionyl-CoA dehydratase / 3-hydroxypropionyl-CoA synthetase: H3309_14800.
(5) 3-Hydroxypropionyl-CoA => Propenoyl-CoA. 3-Hydroxypropionyl-CoA <=> Propenoyl-CoA + H2O (R03045, EC 4.2.1.116, 4.2.1.17). Catalysed by 3-hydroxyacyl-CoA dehydrogenase / enoyl-CoA hydratase / 3-hydroxybutyryl-CoA epimerase: H3309_07340; acrylyl-CoA reductase (NADPH) / 3-hydroxypropionyl-CoA dehydratase / 3-hydroxypropionyl-CoA synthetase: H3309_14800.
(6) Propenoyl-CoA => Propanoyl-CoA. Propanoyl-CoA + NADP+ <=> Propenoyl-CoA + NADPH + H+ (R00919, EC 1.3.1.84). Catalysed by acrylyl-CoA reductase (NADPH) / 3-hydroxypropionyl-CoA dehydratase / 3-hydroxypropionyl-CoA synthetase: H3309_14800.
(7) Propanoyl-CoA => (S)-Methylmalonyl-CoA. Reaction R01859 (H3309_03625, H3309_12470), as in step 1 of module M00741.
(8) (S)-Methylmalonyl-CoA => (R)-Methylmalonyl-CoA. Reaction R02765 (mce), as in step 2 of module M00741.
(9) (R)-Methylmalonyl-CoA => Succinyl-CoA. Reaction R00833 (scpA), as in step 3 of module M00741.
(10) Succinyl-CoA <=> Succinate. Reaction R00406. No gene is listed for this step.
(11) Succinate <=> Fumarate. Reaction R02164 (H3309_10455, H3309_10430, sdhC, sdhD), as in step 8 of module M00009.
(12) Fumarate <=> (S)-Malate. Reaction R01082 (H3309_11595, H3309_08540), as in step 9 of module M00009.
(13) (S)-Malate <=> L-Malyl-CoA. Reaction R00406. No gene is listed for this step.
(14) L-Malyl-CoA <=> Acetyl-CoA + Glyoxylate. Reaction R00473. No gene is listed for this step.
(15) From the product of step 6: Propanoyl-CoA <=> L-erythro-3-Methylmalyl-CoA. Reaction R00934. No gene is listed for this step.
(16) L-erythro-3-Methylmalyl-CoA <=> 2-Methylfumaryl-CoA. Reaction R05076. No gene is listed for this step.
(17) 2-Methylfumaryl-CoA => 3-Methylfumaryl-CoA. Reaction R09283. No gene is listed for this step.
(18) 3-Methylfumaryl-CoA => (3S)-Citramalyl-CoA. Reaction R09282. No gene is listed for this step.
(19) (3S)-Citramalyl-CoA => Acetyl-CoA + Pyruvate. Reaction R00237. No gene is listed for this step.

Glycolysis (Embden-Meyerhof pathway), glucose => pyruvate (module M00001, partly present):
(1) alpha-D-Glucose => alpha-D-Glucose 6-phosphate. ATP + alpha-D-Glucose <=> ADP + alpha-D-Glucose 6-phosphate (R01786, EC 2.7.1.2). Catalysed by glucokinase: H3309_12550.
(2) alpha-D-Glucose 6-phosphate <=> D-Fructose 6-phosphate (R13199, EC 5.3.1.9). Catalysed by glucose-6-phosphate isomerase: pgi (H3309_03840).
(3) D-Fructose 6-phosphate => D-Fructose 1,6-bisphosphate. Reaction R00756 or R05805. No gene is listed for this step.
(4) D-Fructose 1,6-bisphosphate <=> Glycerone phosphate + D-Glyceraldehyde 3-phosphate. Reaction R01068 (H3309_04620), as in step 5 of module M00165.
(5) Glycerone phosphate <=> D-Glyceraldehyde 3-phosphate. Reaction R01015 (H3309_03960), as in step 1 of module M00002.
(6) D-Glyceraldehyde 3-phosphate <=> 3-Phospho-D-glyceroyl phosphate. Reaction R01061 (gap), as in step 2 of module M00002.
(7) 3-Phospho-D-glyceroyl phosphate <=> 3-Phospho-D-glycerate. Reaction R01512 (H3309_04605), as in step 3 of module M00002.
(8) 3-Phospho-D-glycerate <=> 2-Phospho-D-glycerate. Reaction R01518 (gpmA, H3309_03200, H3309_10765), as in step 4 of module M00002.
(9) 2-Phospho-D-glycerate <=> Phosphoenolpyruvate. Reaction R00658 (eno), as in step 5 of module M00002.
(10) Phosphoenolpyruvate => Pyruvate. Reaction R00200 (pyk), as in step 6 of module M00002.

Reductive citrate cycle (Arnon-Buchanan cycle) (module M00173, partly present):
(1) Acetyl-CoA <=> Pyruvate. 2 Reduced ferredoxin + Acetyl-CoA + CO2 + 2 H+ <=> 2 Oxidized ferredoxin + Pyruvate + CoA (R01196, EC 1.2.7.11). Catalysed by 2-oxoglutarate/2-oxoacid ferredoxin oxidoreductase subunit alpha: H3309_03900; 2-oxoglutarate/2-oxoacid ferredoxin oxidoreductase subunit beta: H3309_03915.
(2) Pyruvate => Phosphoenolpyruvate. Reaction R00206 (H3309_03225, H3309_07215), as in step 2 of module M00169.
(3) Phosphoenolpyruvate => Oxaloacetate. Orthophosphate + Oxaloacetate <=> H2O + Phosphoenolpyruvate + CO2 (R00345, EC 4.1.1.31). Catalysed by phosphoenolpyruvate carboxylase: ppc (H3309_13210).
(4) Oxaloacetate <=> (S)-Malate. Reaction R00342 (mdh), as in step 10 of module M00009.
(5) (S)-Malate <=> Fumarate. Reaction R01082 (H3309_11595, H3309_08540), as in step 9 of module M00009.
(6) Fumarate <=> Succinate. Reaction R02164 (H3309_10455, H3309_10430, sdhC, sdhD), as in step 8 of module M00009.
(7) Succinate <=> Succinyl-CoA. Reaction R00405 (sucD, sucC), as in step 7 of module M00009.
(8) Succinyl-CoA <=> 2-Oxoglutarate. Reaction R01197 (H3309_03900, H3309_03915), as in the alternative to steps 4-5 of module M00009.
(9) 2-Oxoglutarate <=> Isocitrate. Reaction R00267 (H3309_03695), as in step 3 of module M00009.
(10) Isocitrate => cis-Aconitate. Reaction R01900 (acnA), as in step 2 of module M00009.
(11) cis-Aconitate => Citrate. Reaction R01325 (acnA), as in step 2 of module M00009.
(12) Citrate => (3S)-Citryl-CoA. Reaction R01322. No gene is listed for this step.
(13) (3S)-Citryl-CoA => Oxaloacetate + Acetyl-CoA. Reaction R00354. No gene is listed for this step.

Pentose phosphate pathway (Pentose phosphate cycle) (module M00004, partly present):
(1) beta-D-Glucose 6-phosphate => D-Glucono-1,5-lactone 6-phosphate. beta-D-Glucose 6-phosphate + NADP+ <=> D-Glucono-1,5-lactone 6-phosphate + NADPH + H+ (R02736, EC 1.1.1.363, 1.1.1.49). Catalysed by glucose-6-phosphate 1-dehydrogenase: zwf (H3309_12540). Alternatively: beta-D-Glucose 6-phosphate + NAD+ <=> D-Glucono-1,5-lactone 6-phosphate + NADH + H+ (R10907, EC 1.1.1.363). Catalysed by glucose-6-phosphate 1-dehydrogenase: zwf.
(2) D-Glucono-1,5-lactone 6-phosphate => 6-Phospho-D-gluconate. Reaction R02035. No gene is listed for this step.
(3) 6-Phospho-D-gluconate => D-Ribulose 5-phosphate. Reaction R01528 or R10221. No gene is listed for this step.
(4) D-Ribulose 5-phosphate <=> D-Xylulose 5-phosphate. Reaction R01529 (H3309_13690), as in step 4 of module M00007.
(5) From the product of step 3: D-Ribulose 5-phosphate <=> D-Ribose 5-phosphate. Reaction R01056 (rpiB), as in step 5 of module M00007.
(6) D-Ribose 5-phosphate + D-Xylulose 5-phosphate <=> Sedoheptulose 7-phosphate + D-Glyceraldehyde 3-phosphate. Reaction R01641 (tkt), as in step 3 of module M00007.
(7) Sedoheptulose 7-phosphate + D-Glyceraldehyde 3-phosphate <=> D-Erythrose 4-phosphate + D-Fructose 6-phosphate. Reaction R08575 (fsa), as in step 2 of module M00007.
(8) D-Erythrose 4-phosphate + D-Xylulose 5-phosphate <=> D-Fructose 6-phosphate + D-Glyceraldehyde 3-phosphate. Reaction R01067 (tkt), as in step 1 of module M00007.
(9) D-Fructose 6-phosphate <=> alpha-D-Glucose 6-phosphate. Reaction R13199 (pgi), as in step 2 of module M00001.
(10) alpha-D-Glucose 6-phosphate <=> beta-D-Glucose 6-phosphate (R02739, EC 5.3.1.9). Catalysed by glucose-6-phosphate isomerase: pgi.

Formaldehyde assimilation, serine pathway (module M00346, partly present):
(1) Glycine => L-Serine. 5,10-Methylenetetrahydrofolate + Glycine + H2O <=> Tetrahydrofolate + L-Serine (R00945, EC 2.1.2.1). Catalysed by glycine hydroxymethyltransferase: H3309_12805.
(2) L-Serine => Hydroxypyruvate. Reaction R00588. No gene is listed for this step.
(3) Hydroxypyruvate => D-Glycerate. Reaction R01388. No gene is listed for this step.
(4) D-Glycerate => 2-Phospho-D-glycerate. D-Glycerate + ATP <=> 2-Phospho-D-glycerate + ADP (R08572, EC 2.7.1.165). Catalysed by glycerate 2-kinase: H3309_00675.
(5) 2-Phospho-D-glycerate <=> Phosphoenolpyruvate. Reaction R00658 (eno), as in step 5 of module M00002.
(6) Phosphoenolpyruvate => Oxaloacetate. Reaction R00345 (ppc), as in step 3 of module M00173.
(7) Oxaloacetate <=> (S)-Malate. Reaction R00342 (mdh), as in step 10 of module M00009.
(8) (S)-Malate => L-Malyl-CoA. Reaction R01256. No gene is listed for this step.
(9) L-Malyl-CoA <=> Glyoxylate. Reaction R00473. No gene is listed for this step.
(10) Glyoxylate => Glycine. Reaction R00588. No gene is listed for this step.

Semi-phosphorylative Entner-Doudoroff pathway, gluconate => glycerate-3P (module M00308, partly present):
(1) D-Gluconic acid => 2-Dehydro-3-deoxy-D-gluconate. Reaction R01538. No gene is listed for this step.
(2) 2-Dehydro-3-deoxy-D-gluconate => 2-Dehydro-3-deoxy-6-phospho-D-gluconate. ATP + 2-Dehydro-3-deoxy-D-gluconate <=> ADP + 2-Dehydro-3-deoxy-6-phospho-D-gluconate (R01541, EC 2.7.1.45). Catalysed by 2-dehydro-3-deoxygluconokinase: H3309_08260.
(3) 2-Dehydro-3-deoxy-6-phospho-D-gluconate <=> D-Glyceraldehyde 3-phosphate + Pyruvate (R05605, EC 4.1.2.14). Catalysed by 2-dehydro-3-deoxyphosphogluconate aldolase / (4S)-4-hydroxy-2-oxoglutarate aldolase: eda (H3309_12555).
(4) D-Glyceraldehyde 3-phosphate <=> 3-Phospho-D-glyceroyl phosphate. Reaction R01061 (gap), as in step 2 of module M00002.
(5) 3-Phospho-D-glyceroyl phosphate <=> 3-Phospho-D-glycerate. Reaction R01512 (H3309_04605), as in step 3 of module M00002.

Further reactions:
Crotonoyl-CoA <=> (S)-3-Hydroxybutanoyl-CoA. (S)-3-Hydroxybutanoyl-CoA <=> Crotonoyl-CoA + H2O (R03026, EC 4.2.1.17). Catalysed by 3-hydroxyacyl-CoA dehydrogenase / enoyl-CoA hydratase / 3-hydroxybutyryl-CoA epimerase: H3309_07340.
(S)-3-Hydroxybutanoyl-CoA <=> Acetoacetyl-CoA. (S)-3-Hydroxybutanoyl-CoA + NAD+ <=> Acetoacetyl-CoA + NADH + H+ (R01975, EC 1.1.1.35). Catalysed by 3-hydroxyacyl-CoA dehydrogenase / enoyl-CoA hydratase / 3-hydroxybutyryl-CoA epimerase: H3309_07340; 3-hydroxyacyl-CoA dehydrogenase: H3309_00850.
Acetoacetyl-CoA <=> Acetyl-CoA. 2 Acetyl-CoA <=> CoA + Acetoacetyl-CoA (R00238, EC 2.3.1.9). Catalysed by acetyl-CoA C-acetyltransferase: H3309_00290, H3309_07335, H3309_08475, H3309_16270, H3309_16700.
Acetoacetyl-CoA <=> (R)-3-Hydroxybutanoyl-CoA. (R)-3-Hydroxybutanoyl-CoA + NADP+ <=> Acetoacetyl-CoA + NADPH + H+ (R01977, EC 1.1.1.36). Catalysed by acetoacetyl-CoA reductase: phbB (H3309_14260).
(2S)-Ethylmalonyl-CoA <=> (2R)-Ethylmalonyl-CoA (R09979, EC 5.1.99.1). Catalysed by methylmalonyl-CoA/ethylmalonyl-CoA epimerase: mce.
Hydrogen peroxide => Oxygen. 2 Hydrogen peroxide <=> Oxygen + 2 H2O (R00009, EC 1.11.1.6). Catalysed by catalase: H3309_06870.
Acetate => Acetyl-CoA. ATP + Acetate + CoA <=> AMP + Diphosphate + Acetyl-CoA (R00235, EC 6.2.1.1). Catalysed by acetyl-CoA synthetase: acs (H3309_15775).
10-Formyltetrahydrofolate => 5,10-Methenyltetrahydrofolate. 5,10-Methenyltetrahydrofolate + H2O <=> 10-Formyltetrahydrofolate + H+ (R01655, EC 3.5.4.9). Catalysed by methylenetetrahydrofolate dehydrogenase (NADP+) / methenyltetrahydrofolate cyclohydrolase: folD (H3309_02545).
5,10-Methenyltetrahydrofolate => 5,10-Methylenetetrahydrofolate. 5,10-Methylenetetrahydrofolate + NADP+ <=> 5,10-Methenyltetrahydrofolate + NADPH (R01220, EC 1.5.1.5). Catalysed by methylenetetrahydrofolate dehydrogenase (NADP+) / methenyltetrahydrofolate cyclohydrolase: folD.
5,10-Methylenetetrahydrofolate => 5-Methyltetrahydrofolate. 5-Methyltetrahydrofolate + NAD+ <=> 5,10-Methylenetetrahydrofolate + NADH + H+ (R07168, EC 1.5.1.54). Catalysed by methylenetetrahydrofolate reductase (NADH): metF (H3309_07815).
3-Oxopropanoate => Acetyl-CoA. 3-Oxopropanoate + CoA + NAD+ <=> Acetyl-CoA + CO2 + NADH + H+ (R00705, EC 1.2.1.18, 1.2.1.27). Catalysed by malonate-semialdehyde dehydrogenase (acetylating) / methylmalonate-semialdehyde dehydrogenase: H3309_14765.
3-Oxopropanoate => Acetyl-CoA. 3-Oxopropanoate + CoA + NADP+ <=> Acetyl-CoA + CO2 + NADPH + H+ (R00706, EC 1.2.1.18). Catalysed by malonate-semialdehyde dehydrogenase (acetylating) / methylmalonate-semialdehyde dehydrogenase: H3309_14765.
6-Phospho-D-gluconate => 2-Dehydro-3-deoxy-6-phospho-D-gluconate. 6-Phospho-D-gluconate <=> 2-Dehydro-3-deoxy-6-phospho-D-gluconate + H2O (R02036, EC 4.2.1.12). Catalysed by phosphogluconate dehydratase: H3309_12545.
Oxaloacetate => Phosphoenolpyruvate. ATP + Oxaloacetate <=> ADP + Phosphoenolpyruvate + CO2 (R00341, EC 4.1.1.49). Catalysed by phosphoenolpyruvate carboxykinase (ATP): H3309_02660.
D-Ribose 5-phosphate <=> 5-Phospho-alpha-D-ribose 1-diphosphate. ATP + D-Ribose 5-phosphate <=> AMP + 5-Phospho-alpha-D-ribose 1-diphosphate (R01049, EC 2.7.6.1). Catalysed by ribose-phosphate pyrophosphokinase: H3309_12505.
(Z)-But-2-ene-1,2,3-tricarboxylate <=> (2S,3R)-3-Hydroxybutane-1,2,3-tricarboxylate. (2S,3R)-3-Hydroxybutane-1,2,3-tricarboxylate <=> (Z)-But-2-ene-1,2,3-tricarboxylate + H2O (R04425, EC 4.2.1.99). Catalysed by aconitate hydratase A / 2-methylisocitrate dehydratase: acnA.
Pyruvate => Acetyl-CoA. Pyruvate + CoA + NAD+ <=> Acetyl-CoA + CO2 + NADH + H+ (R00209, EC 1.2.1.104). Catalysed by pyruvate dehydrogenase E1 component subunit alpha: pdhA (H3309_03410); pyruvate dehydrogenase E1 component subunit beta: H3309_03405; pyruvate dehydrogenase E1 component: H3309_11850; dihydrolipoyl dehydrogenase: lpdA; pyruvate dehydrogenase E2 component (dihydrolipoyllysine-residue acetyltransferase): H3309_03395.
(S)-3-Hydroxybutanoyl-CoA <=> Acetoacetyl-CoA. (S)-3-Hydroxybutanoyl-CoA + NADP+ <=> Acetoacetyl-CoA + NADPH + H+ (R01976, EC 1.1.1.157). Catalysed by 3-hydroxybutyryl-CoA dehydrogenase: H3309_00295.
2-Oxoglutarate => Succinyl-CoA. 2-Oxoglutarate + CoA + NAD+ <=> Succinyl-CoA + CO2 + NADH + H+ (R08549, EC 1.2.1.105). Catalysed by 2-oxoglutarate dehydrogenase E1 component: H3309_15950; dihydrolipoyl dehydrogenase: lpdA; 2-oxoglutarate dehydrogenase E2 component (dihydrolipoamide succinyltransferase): odhB.
alpha-D-Glucose 6-phosphate <=> beta-D-Fructose 6-phosphate (R02740, EC 5.3.1.9). Catalysed by glucose-6-phosphate isomerase: pgi.
L-Serine => Ammonia + Pyruvate. L-Serine <=> Pyruvate + Ammonia (R00220, EC 4.3.1.19). Catalysed by threonine dehydratase: H3309_02710, H3309_07745, H3309_09000.
Formaldehyde => Formate. S-Formylglutathione + H2O <=> Formate + Glutathione (R00527, EC 3.1.2.12). Catalysed by S-formylglutathione hydrolase: fghA (H3309_06255).
Formaldehyde => Formate. S-(Hydroxymethyl)glutathione + NAD+ <=> S-Formylglutathione + NADH + H+ (R06983, EC 1.1.1.284). Catalysed by S-(hydroxymethyl)glutathione dehydrogenase / alcohol dehydrogenase: H3309_06245.
D-Glucono-1,5-lactone => D-Gluconic acid. D-Glucono-1,5-lactone + H2O <=> D-Gluconic acid (R01519, EC 3.1.1.17). Catalysed by gluconolactonase: H3309_15880.

Modules complete in this genome:
Serine biosynthesis, glycerate-3P => serine (M00020)
Cysteine biosynthesis, serine => cysteine (M00021)
Citrate cycle, first carbon oxidation, oxaloacetate => 2-oxoglutarate (M00010)
Citrate cycle, second carbon oxidation, 2-oxoglutarate => oxaloacetate (M00011)
Glyoxylate cycle (M00012)
Glycolysis, core module involving three-carbon compounds (M00002)
PRPP biosynthesis, ribose-5P => PRPP (M00005)
Pentose phosphate pathway, non-oxidative phase, fructose-6P => ribose-5P (M00007)
Citrate cycle (TCA cycle, Krebs cycle) (M00009)
Propanoyl-CoA metabolism, propanoyl-CoA => succinyl-CoA (M00741)
Glycine cleavage system (M00621)
CAM (Crassulacean acid metabolism), dark (M00168)
Pyruvate oxidation, pyruvate => acetyl-CoA (M00307)
CAM (Crassulacean acid metabolism), light (M00169)
